Cardiolipin Biosynthesis CL(a-13:0/15:0/24:0/25:0) (SMP0232119)

Organism: Homo sapiens
Category: Metabolite Pathway / Metabolic

Summary:
Cardiolipin (CL) is an important component of the inner mitochondrial membrane where it constitutes about 20% of the total lipid composition. It is essential for the optimal function of numerous enzymes that are involved in mitochondrial energy metabolism (Wikipedia). Cardiolipin biosynthesis occurs mainly in the mitochondria, but there also exists an alternative synthesis route for CDP-diacylglycerol that takes place in the endoplasmic reticulum. This second route may supplement this pathway. All membrane-localized enzymes are coloured dark green in the image. First, dihydroxyacetone phosphate (or glycerone phosphate) from glycolysis is used by the cytosolic enzyme glycerol-3-phosphate dehydrogenase [NAD(+)] to synthesize sn-glycerol 3-phosphate. Second, the mitochondrial outer membrane enzyme glycerol-3-phosphate acyltransferase esterifies an acyl-group to the sn-1 position of sn-glycerol 3-phosphate to form 1-acyl-sn-glycerol 3-phosphate (lysophosphatidic acid or LPA). Third, the enzyme 1-acyl-sn-glycerol-3-phosphate acyltransferase converts LPA into phosphatidic acid (PA or 1,2-diacyl-sn-glycerol 3-phosphate) by esterifying an acyl-group to the sn-2 position of the glycerol backbone. PA is then transferred to the inner mitochondrial membrane to continue cardiolipin synthesis. Fourth, magnesium-dependent phosphatidate cytidylyltransferase catalyzes the conversion of PA into CDP-diacylglycerol. Fifth, CDP-diacylglycerol--glycerol-3-phosphate 3-phosphatidyltransferase synthesizes phosphatidylglycerophosphate (PGP). Sixth, phosphatidylglycerophosphatase and protein-tyrosine phosphatase dephosphorylates PGP to form phosphatidylglycerol (PG). Last, cardiolipin synthase catalyzes the synthesis of cardiolipin by transferring a phosphatidyl group from a second CDP-diacylglycerol to PG. It requires a divalent metal cation cofactor.

Proteins:
Glycerol-3-phosphate dehydrogenase [NAD(+)], cytoplasmic (GPD1, P21695); 1-Acyl-sn-glycerol-3-phosphate acyltransferase epsilon (AGPAT5, Q9NUQ2); Phosphatidate cytidylyltransferase 2 (CDS2, O95674); CDP-diacylglycerol--glycerol-3-phosphate 3-phosphatidyltransferase, mitochondrial (PGS1, Q32NB8); Phosphatidylglycerophosphatase and protein-tyrosine phosphatase 1 (PTPMT1, Q8WUK0); Cardiolipin synthase (CRLS1, Q9UJA2); Glycerol-3-phosphate acyltransferase

Genes in the diagram:
GPAM

Metabolites:
Anteisotridecanoyl-CoA; Coenzyme A; Cytidine monophosphate; Cytidine triphosphate; Dihydroxyacetone phosphate; Glycerol 3-phosphate; Hydrogen Ion; LysoPA(a-13:0/0:0); NAD; NADH; Pentadecanoyl-CoA; PG(16:0/16:0); Phosphate; Pyrophosphate; Water

Reactions among these elements:
1. Dihydroxyacetone phosphate + NADH => Glycerol 3-phosphate + NAD; enzyme: Glycerol-3-phosphate dehydrogenase [NAD(+)], cytoplasmic (GPD1)
2. Anteisotridecanoyl-CoA + Glycerol 3-phosphate => Coenzyme A + LysoPA(a-13:0/0:0); enzyme: Glycerol-3-phosphate acyltransferase (GPAM)

References:
PMID 16678169, PMID 21173190, PMID 22409430, PMID 18238778, PMID 24549054, PMID 7772607, PMID 14702039, PMID 17974005